Listeria_monocytogenes_SLCC_2378 (opencobra/cobratoolbox): Thiamine metabolism
Organism: Listeria monocytogenes
4 reactions and 6 genes.

- ATP + 4-Methyl-5-(2-hydroxyethyl)-thiazole => proton + ADP + 4-Methyl-5-(2-phosphoethyl)-thiazole in the cytosol. hydroxyethylthiazole kinase (EC 2.7.1.50), encoded by 879088.6.peg.336.
- proton + 4-Methyl-5-(2-phosphoethyl)-thiazole + 2-Methyl-4-amino-5-hydroxymethylpyrimidine diphosphate => Diphosphate + Thiamin monophosphate in the cytosol. thiamine-phosphate diphosphorylase (EC 2.5.1.3), encoded by 879088.6.peg.338.
- ATP + L-cysteine + 1-deoxy-D-xylulose 5-phosphate + L-tyrosine => Water + proton + carbon dioxide + AMP + Diphosphate + L-alanine + 4-Methyl-5-(2-phosphoethyl)-thiazole + 4-Hydroxy-benzyl alcohol in the cytosol. thiazole phosphate synthesis, encoded by 879088.6.peg.2041 or 879088.6.peg.1535 or 879088.6.peg.1615.
- ATP + Thiamin => proton + Thiamine diphosphate + AMP in the cytosol. Thiamin pyrophosphokinase (EC 2.7.6.2), encoded by 879088.6.peg.1842.